Phycisphaera-mikurensis (paromita98/RECONSTRUCTION-OF-GENOME-SCALE-METABOLIC-MODEL): thyroid hormone metabolism II (via conjugation and/or degradation)
Organism: Phycisphaera mikurensis
21 reactions.

1. UDPglucuronate beta-D-glucuronosyltransferase(acceptor-unspecific), EC 2.4.1.17
   UDPglucuronate + Estrone <-> UDP + Estrone glucuronide  (cytosol)

2. UDPglucuronate beta-D-glucuronosyltransferase(acceptor-unspecific), EC 2.4.1.17
   2 H+ + 2 UDPglucuronate + Bilirubin -> 2 UDP + Bilirubin-bisglucuronoside  (cytosol)

3. UDPglucuronate beta-D-glucuronosyltransferase(acceptor-unspecific), EC 2.4.1.17
   UDPglucuronate + Androsterone <-> UDP + Androsterone glucuronide  (cytosol)

4. 17beta-hydroxysteroid UDP-glucuronosyltransferase, EC 2.4.1.17
   UDPglucuronate + Testosterone <-> UDP + Testosterone glucuronide  (cytosol)

5. rxn02078, EC 2.4.1.17
   H+ + UDPglucuronate + Tretin M -> UDP + Retinoyl glucuronide  (cytosol)

6. UDPglucuronate beta-D-glucuronosyltransferase(acceptor-unspecific), EC 2.4.1.17
   UDPglucuronate + Estradiol <-> UDP + Estradiol-17beta 3-glucuronide  (cytosol)

7. UDPglucuronate beta-D-glucuronosyltransferase(acceptor-unspecific), EC 2.4.1.17
   UDPglucuronate + Etiocholan-3alpha-ol-17-one <-> UDP + Etiocholan-3alpha-ol-17-one 3-glucuronide  (cytosol)

8. UDPglucuronate beta-D-glucuronosyltransferase(acceptor-unspecific), EC 2.4.1.17
   UDPglucuronate + 2-Methoxyestrone <-> UDP + 2-Methoxyestrone 3-glucuronide  (cytosol)

9. UDPglucuronate beta-D-glucuronosyltransferase(acceptor-unspecific), EC 2.4.1.17
   UDPglucuronate + 2-Methoxyestradiol-17beta <-> UDP + 2-Methoxy-estradiol-17beta 3-glucuronide  (cytosol)

10. UDPglucuronate beta-D-glucuronosyltransferase(acceptor-unspecific), EC 2.4.1.17
   UDPglucuronate + Estriol <-> UDP + 16-Glucuronide-estriol  (cytosol)

11. UDP-glucuronate beta-D-glucuronosyltransferase, EC 2.4.1.17
   UDPglucuronate + Trichloroethanol <-> UDP + Urochloralic acid  (cytosol)

12. 3'-Phosphoadenylylsulfate:phenol sulfotransferase, EC 2.8.2.1
   3-phosphoadenylylsulfate + Phenol -> H+ + Adenosine 3-5-bisphosphate + Arylsulfate  (cytosol)

13. rxn11787, EC 2.4.1.17
   UDPglucuronate + SN-38 <-> UDP + SN-38G  (cytosol)

14. rxn11789, EC 2.4.1.17
   UDPglucuronate + Codeine <-> UDP + Codeine-6-glucuronide  (cytosol)

15. rxn11790, EC 2.4.1.17
   UDPglucuronate + Morphine <-> UDP + Morphine-3-glucuronide  (cytosol)

16. rxn11791, EC 2.4.1.17
   UDPglucuronate + Morphine <-> UDP + Morphine-6-glucuronide  (cytosol)

17. UDPglucuronate beta-D-glucuronosyltransferase (acceptor-unspecific), EC 2.4.1.17
   UDPglucuronate + ROH <-> UDP + Glucuronide  (cytosol)

18. UDP-glucuronate glucuronohydrolase, EC 2.4.1.17
   H2O + UDPglucuronate -> UDP + Glucuronate  (cytosol)

19. UDP-glucuronate glucuronohydrolase, EC 2.4.1.17
   H2O + UDPglucuronate -> UDP + beta-D-Glucuronic acid  (cytosol)

20. R09426, EC 2.4.1.17
   UDPglucuronate + 4-(Methylnitrosamino)-1-(3-pyridyl)-1-butanol <-> UDP + 4-(Methylnitrosamino)-1-(3-pyridyl)-1-butanol glucuronide  (cytosol)

21. R09427, EC 2.4.1.17
   H+ + UDPglucuronate + 4-(Methylnitrosamino)-1-(3-pyridyl)-1-butanol <-> UDP + NNAL-N-glucuronide  (cytosol)